SRR9222173.asm1 (Gibbons-Lab/2021_microbiome_course_data): Stickland Reaction
Organism: an organism or community that the file does not name
3 reactions and 3 genes.
The model file names no subsystems; reactions are grouped by the subsystem or pathway that their identifiers have in BiGG, VMH, KEGG or MetaCyc, so a group may be only a fragment of its pathway.

- (S)-3-Methyl-2-oxopentanoate + L-Glutamate ⇌ 2-Oxoglutarate + L-Isoleucine in the cytosol. Branched-chain-amino-acid transaminase, encoded by k141_23_66.
- 2-Oxoglutarate + D-Alanine ⇌ D-Glutamate + Pyruvate in the cytosol. D-alanine transaminase (EC 2.6.1.21), encoded by k141_48_541.
- 3-Methyl-2-oxobutanoate + CoA + Oxidized ferredoxin → CO2 + Reduced ferredoxin + H+ + Isobutyryl-CoA in the cytosol. VOR2bE, encoded by k141_24_34.

Genes: k141_48_541, k141_23_66, k141_24_34